Glycine and Serine Metabolism in an organism or community that the file does not name
Subsystem of iCR744 (SophiaSantos/DesignOptimizationMicrobialCommunities), a genome-scale metabolic model of an organism or community that the file does not name. It holds 4 reactions.
The model file names no subsystems; reactions are grouped by the subsystem or pathway that their identifiers have in BiGG, VMH, KEGG or MetaCyc, so a group may be only a fragment of its pathway.

1. Phosphoglycerate dehydrogenase (PGCD), EC 1.1.1.95
   3pg + nad -> h + 3php + nadh  (cytosol)

2. Phosphoserine transaminase (PSERT), EC 2.6.1.52
   glu-L + 3php -> pser-L + akg  (cytosol)

3. Phosphoserine phosphatase (L-serine) (PSP_L), EC 3.1.3.3
   pser-L + h2o -> ser-L + pi  (cytosol)

4. L-serine deaminase (SERD_L), EC 4.3.1.15, 4.3.1.17, 4.3.1.19
   ser-L -> pyr + nh4  (cytosol)